reduced_model_S4 (LewisLabUCSD/iCHO3K): ANDROGEN AND ESTROGEN SYNTHESIS AND METABOLISM
Organism: an organism or community that the file does not name
15 reactions and 32 genes.

- NAD+ + estriol c ⇌ H+ + NADH + 16alpha-hydroxyestrone in the cytosol. GapFill-R04681, encoded by Hsd17b1 or Hsd17b12 or Hsd17b2 or LOC100762147 or Hsd17b8 or Hsd17b7.
- NAD+ + dehydroepiandrosterone → H+ + NADH + androst-5-ene-3,17-dione in the cytosol. 3Beta-Hydroxy-Delta5-Steroid Dehydrogenase, encoded by LOC100770922.
- androst-5-ene-3,17-dione → androst-4-ene-3,17-dione in the cytosol. Steroid Delta-Isomerase, encoded by LOC100767530.
- 2 H+ + o2 + androst-4-ene-3,17-dione → h2o + 19-hydroxyandrostenedione in the cytosol. Unspecific Monooxygenase, encoded by LOC100766524 or LOC100750508 or LOC100754462 or LOC100765891 or LOC100765057 or LOC100769024 or LOC100759241 or LOC100751269 or LOC100755851 or LOC100769255 or LOC100761779 or LOC100754177 or LOC100772193 or LOC100766854 or LOC100771787 or LOC100772358 or LOC100774146.
- o2 + 19-hydroxyandrostenedione → hydrogen peroxide + 19-oxoandrostenedione in the cytosol. Unspecific Monooxygenase, encoded by LOC100766524 or LOC100750508 or LOC100754462 or LOC100765891 or LOC100765057 or LOC100769024 or LOC100759241 or LOC100751269 or LOC100755851 or LOC100769255 or LOC100761779 or LOC100754177 or LOC100772193 or LOC100766854 or LOC100771787 or LOC100772358 or LOC100774146.
- H+ + o2 + 19-oxoandrostenedione → h2o + formate + estrone cytosol in the cytosol. Unspecific Monooxygenase, encoded by LOC100766524 or LOC100750508 or LOC100754462 or LOC100765891 or LOC100765057 or LOC100769024 or LOC100759241 or LOC100751269 or LOC100755851 or LOC100769255 or LOC100761779 or LOC100754177 or LOC100772193 or LOC100766854 or LOC100771787 or LOC100772358 or LOC100774146.
- H+ + o2 + NADPH + estrone cytosol → h2o + NADP+ + 2-hydroxyestrone in the cytosol. RE1587 (EC 1.14.14.1), encoded by LOC100755851 and Por.
- s-adenosyl-l-methionine + 2-hydroxyestrone ⇌ H+ + s-adenosyl-l-homocysteine + 2-methoxyestrone in the cytosol. RE1630 (EC 2.1.1.6), encoded by Comt.
- s-adenosyl-l-methionine + 2-hydroxyestradiol-17beta ⇌ H+ + s-adenosyl-l-homocysteine + 2-methoxyestradiol-17beta in the cytosol. RE2386 (EC 2.1.1.6), encoded by Comt.
- H+ + o2 + NADPH + estrone cytosol → h2o + NADP+ + 16alpha-hydroxyestrone in the cytosol. RE2235 (EC 1.14.13.-, 1.14.14.1), encoded by LOC100751269.
- NAD+ + dehydroepiandrosterone → H+ + NADH + androst-5-ene-3,17-dione in the endoplasmic reticulum. 3Beta-Hydroxy-Delta5-Steroid Dehydrogenase, encoded by LOC100770922.
- androst-5-ene-3,17-dione → androst-4-ene-3,17-dione in the endoplasmic reticulum. Steroid Delta-Isomerase, encoded by LOC100767530.
- H+ + NADPH + tststerone c → NADP+ + 17beta-hydroxy-5alpha-androstan-3-one in the cytosol. 3-Oxo-5Alpha-Steroid 4-Dehydrogenase (NADP+), encoded by Srd5a2 or Srd5a3 or Srd5a1.
- NADP+ + 5alpha-androstane-3alpha,17beta-diol ⇌ H+ + NADPH + 17beta-hydroxy-5alpha-androstan-3-one in the cytosol. RE3108, encoded by LOC100752553.
- H+ + o2 + NADPH + estradiol c → h2o + NADP+ + 2-hydroxyestradiol-17beta in the cytosol. RE3013 (EC 1.14.14.1), encoded by LOC100758683.

Genes: Hsd17b1, Hsd17b12, Hsd17b2, LOC100762147, Hsd17b8, Hsd17b7, LOC100770922, LOC100767530, Srd5a2, Srd5a3, Srd5a1, LOC100766524, LOC100750508, LOC100754462, LOC100765891, LOC100765057, LOC100769024, LOC100759241, LOC100751269, LOC100755851, LOC100769255, LOC100761779, LOC100754177, LOC100772193, LOC100766854, LOC100771787, LOC100772358, LOC100774146, Por, Comt, LOC100758683, LOC100752553